Cysteine and methionine metabolism in Lacticaseibacillus rhamnosus
Subsystem of Lactobacillus rhamnosus strain 893_LRHA (Tjmoutinho/Lactobacillus), a genome-scale metabolic model of Lacticaseibacillus rhamnosus. It holds 11 reactions and 14 genes.
The model file names no subsystems; reactions are grouped by the subsystem or pathway that their identifiers have in BiGG, VMH, KEGG or MetaCyc, so a group may be only a fragment of its pathway.

1. acetyl-CoA:L-serine O-acetyltransferase, EC 2.3.1.30
   Acetyl-CoA + L-Serine => CoA + O-Acetyl-L-serine  (cytosol)
   Genes: 47715__SBML_DOTqSBML_DOT__peg_._535

2. O3-acetyl-L-serine:hydrogen-sulfide 2-amino-2-carboxyethyltransferase, EC 2.5.1.47, 2.5.1.65
   H2S + O-Acetyl-L-serine => Acetate + L-Cysteine  (cytosol)
   Genes: 47715__SBML_DOTqSBML_DOT__peg_._2152

3. L-Cysteine hydrogen-sulfide-lyase (deaminating; pyruvate-forming), EC 4.1.99.1, 4.4.1.1, 4.4.1.28
   H2O + L-Cysteine => NH3 + Pyruvate + H+ + H2S  (cytosol)
   Genes: (47715__SBML_DOTqSBML_DOT__peg_._2155 or 47715__SBML_DOTqSBML_DOT__peg_._534) or 47715__SBML_DOTqSBML_DOT__peg_._1786

4. Methylthioadenosine methylthioribohydrolase, EC 3.2.2.16, 3.2.2.9
   H2O + 5-Methylthioadenosine <=> Adenine + 5-Methylthio-D-ribose  (cytosol)
   Genes: 47715__SBML_DOTqSBML_DOT__peg_._2208 and 47715__SBML_DOTqSBML_DOT__peg_._2208

5. S-Adenosyl-L-homocysteine homocysteinylribohydrolase, EC 3.2.2.9
   H2O + S-Adenosyl-homocysteine <=> Adenine + S-Ribosylhomocysteine  (cytosol)
   Genes: 47715__SBML_DOTqSBML_DOT__peg_._2208 and 47715__SBML_DOTqSBML_DOT__peg_._2208

6. 3-Mercaptolactate:NAD+ oxidoreductase, EC 1.1.1.27
   NAD + 3-Mercaptolactate <=> NADH + H+ + Mercaptopyruvate  (cytosol)
   Genes: 47715__SBML_DOTqSBML_DOT__peg_._1068 or 47715__SBML_DOTqSBML_DOT__peg_._1278 or 47715__SBML_DOTqSBML_DOT__peg_._2376 or 47715__SBML_DOTqSBML_DOT__peg_._2453

7. 2-keto-4-methylthiobutyrate transamination, EC 2.6.1.5, 2.6.1.57
   L-Glutamate + 4-methylthio 2-oxobutyrate <=> 2-Oxoglutarate + L-Methionine  (cytosol)
   Genes: 47715__SBML_DOTqSBML_DOT__peg_._1001

8. 5-Methyltetrahydropteroyltri-L-glutamate:L-homocysteine S-methyltransferase, EC 2.1.1.14
   Homocysteine + 5-Methyltetrahydropteroyltri-L-glutamate <=> L-Methionine + Tetrahydropteroyltri-L-glutamate  (cytosol)
   Genes: 47715__SBML_DOTqSBML_DOT__peg_._1289

9. ATP:L-methionine S-adenosyltransferase, EC 2.5.1.6
   H2O + ATP + L-Methionine => Phosphate + PPi + S-Adenosyl-L-methionine + H+  (cytosol)
   Genes: 47715__SBML_DOTqSBML_DOT__peg_._1366

10. Succinyl-CoA:L-homoserine O-succinyltransferase, EC 2.3.1.46
   Succinyl-CoA + L-Homoserine => CoA + O-Succinyl-L-homoserine  (cytosol)
   Genes: 47715__SBML_DOTqSBML_DOT__peg_._2151

11. S-Adenosyl-L-homocysteine hydrolase, EC 3.3.1.1
   H2O + S-Adenosyl-homocysteine => Homocysteine + Adenosine  (cytosol)